Glycerophospholipid metabolism in Lactobacillus parabrevis ATCC 53295 RODS DW
Subsystem of EMBL GEMs Lactobacillus parabrevis ATCC 53295 RODS DW, a genome-scale metabolic model of Lactobacillus parabrevis ATCC 53295 RODS DW. It holds 70 reactions and 11 genes.
The model file names no subsystems; reactions are grouped by the subsystem or pathway that their identifiers have in BiGG, VMH, KEGG or MetaCyc, so a group may be only a fragment of its pathway.

1. Acyl-(acyl carrier protein):phosphate acyltransferase (C12:0) (ACPPAT120)
   Dodecanoyl-ACP (n-C12:0ACP) + H+ + Phosphate -> Acyl carrier protein + Dodecanoly-phosphate (n-C12:0)  (cytosol)
   Genes: WP_020088993.1

2. Acylphosphatase (C12:0) (APH120)
   Dodecanoly-phosphate (n-C12:0) + H2O -> Dodecanoate (n-C12:0) + 2 H+ + Phosphate  (cytosol)
   Genes: ACEPSU_RS07730

3. 2-acyl-glycerophospho-ethanolamine acyltransferase (n-C12:0) (2AGPEAT120)
   2-Acyl-sn-glycero-3-phosphoethanolamine (n-C12:0) + ATP + Dodecanoate (n-C12:0) -> AMP + Phosphatidylethanolamine (didodecanoyl, n-C12:0) + Diphosphate  (cytosol)

4. Acyl-(acyl carrier protein):phosphate acyltransferase (C14:0) (ACPPAT140)
   H+ + Myristoyl-ACP (n-C14:0ACP) + Phosphate -> Acyl carrier protein + Tetradecanoyl-phosphate (n-C14:0)  (cytosol)
   Genes: WP_020088993.1

5. Acyl-phosphate:glycerol-3-phosphate acyltransferase (C14:0) (APG3PAT140)
   Glycerol 3-phosphate + Tetradecanoyl-phosphate (n-C14:0) -> 1-tetradecanoyl-sn-glycerol 3-phosphate + H+ + Phosphate  (cytosol)
   Genes: plsY

6. 1-tetradecanoyl-sn-glycerol 3-phosphate O-acyltransferase (n-C14:0) (AGPAT140), EC 2.3.1.51
   1-tetradecanoyl-sn-glycerol 3-phosphate + Myristoyl-ACP (n-C14:0ACP) -> Acyl carrier protein + 1,2-ditetradecanoyl-sn-glycerol 3-phosphate  (cytosol)

7. CDP-diacylglycerol synthetase (n-C14:0) (DASYN140), EC 2.7.7.41
   CTP + H+ + 1,2-ditetradecanoyl-sn-glycerol 3-phosphate -> CDP-1,2-ditetradecanoylglycerol + Diphosphate  (cytosol)
   Genes: WP_020088346.1

8. Phosphatidylglycerol synthase (n-C14:0) (PGSA140)
   CDP-1,2-ditetradecanoylglycerol + Glycerol 3-phosphate -> CMP + H+ + Phosphatidylglycerophosphate (ditetradecanoyl, n-C14:0)  (cytosol)

9. Phosphatidylserine syntase (n-C14:0) (PSSA140)
   CDP-1,2-ditetradecanoylglycerol + L-Serine -> CMP + H+ + Phosphatidylserine (ditetradecanoyl, n-C14:0)  (cytosol)

10. Phosphatidylserine decarboxylase (n-C14:0) (PSD140)
   H+ + Phosphatidylserine (ditetradecanoyl, n-C14:0) -> CO2 + Phosphatidylethanolamine (ditetradecanoyl, n-C14:0)  (cytosol)

11. Acylphosphatase (C14:0) (APH140)
   H2O + Tetradecanoyl-phosphate (n-C14:0) -> 2 H+ + Phosphate + Tetradecanoate (n-C14:0)  (cytosol)
   Genes: ACEPSU_RS07730

12. Acyl-(acyl carrier protein):phosphate acyltransferase (C14:1) (ACPPAT141)
   H+ + Phosphate + Cis-tetradec-7-enoyl-[acyl-carrier protein] (n-C14:1) -> Acyl carrier protein + Tetradecanoyl-phosphate (n-C14:1)  (cytosol)
   Genes: WP_020088993.1

13. Acylphosphatase (C14:1) (APH141)
   H2O + Tetradecanoyl-phosphate (n-C14:1) -> 2 H+ + Phosphate + Tetradecenoate (n-C14:1)  (cytosol)
   Genes: ACEPSU_RS07730

14. 2-acyl-glycerophospho-ethanolamine acyltransferase (n-C14:1) (2AGPEAT141)
   2-Acyl-sn-glycero-3-phosphoethanolamine (n-C14:1) + ATP + Tetradecenoate (n-C14:1) -> AMP + Phosphatidylethanolamine (ditetradec-7-enoyl, n-C14:1) + Diphosphate  (cytosol)

15. Acyl-(acyl carrier protein):phosphate acyltransferase (C16:0) (ACPPAT160)
   H+ + Palmitoyl-ACP (n-C16:0ACP) + Phosphate -> Acyl carrier protein + Hexadecanoyl-phosphate (n-C16:0)  (cytosol)
   Genes: WP_020088993.1

16. Acyl-phosphate:glycerol-3-phosphate acyltransferase (C16:0) (APG3PAT160)
   Glycerol 3-phosphate + Hexadecanoyl-phosphate (n-C16:0) -> 1-hexadecanoyl-sn-glycerol 3-phosphate + H+ + Phosphate  (cytosol)
   Genes: plsY

17. 1-hexadecanoyl-sn-glycerol 3-phosphate O-acyltransferase (n-C16:0) (AGPAT160), EC 2.3.1.51
   1-hexadecanoyl-sn-glycerol 3-phosphate + Palmitoyl-ACP (n-C16:0ACP) -> Acyl carrier protein + 1,2-dihexadecanoyl-sn-glycerol 3-phosphate  (cytosol)

18. CDP-diacylglycerol synthetase (n-C16:0) (DASYN160), EC 2.7.7.41
   CTP + H+ + 1,2-dihexadecanoyl-sn-glycerol 3-phosphate -> CDP-1,2-dihexadecanoylglycerol + Diphosphate  (cytosol)
   Genes: WP_020088346.1

19. CDPPT160
   CDP-1,2-dihexadecanoylglycerol + Myo-Inositol -> CMP + H+ + Phosphatidyl 1D myo inositol  (cytosol)

20. Phosphatidylserine syntase (n-C16:0) (PSSA160), EC 2.7.8.8
   CDP-1,2-dihexadecanoylglycerol + L-Serine -> CMP + H+ + Phosphatidylserine (dihexadecanoyl, n-C16:0)  (cytosol)

21. Phosphatidylserine decarboxylase (n-C16:0) (PSD160), EC 4.1.1.65
   H+ + Phosphatidylserine (dihexadecanoyl, n-C16:0) -> CO2 + Phosphatidylethanolamine (dihexadecanoyl, n-C16:0)  (cytosol)

22. Acylphosphatase (C16:0) (APH160)
   H2O + Hexadecanoyl-phosphate (n-C16:0) -> 2 H+ + Hexadecanoate (n-C16:0) + Phosphate  (cytosol)
   Genes: ACEPSU_RS07730

23. Acyl-(acyl carrier protein):phosphate acyltransferase (C16:1) (ACPPAT161)
   H+ + Cis-hexadec-9-enoyl-[acyl-carrier protein] (n-C16:1) + Phosphate -> Acyl carrier protein + Hexadecanoyl-phosphate (n-C16:1)  (cytosol)
   Genes: WP_020088993.1

24. Acylphosphatase (C16:1) (APH161)
   H2O + Hexadecanoyl-phosphate (n-C16:1) -> 2 H+ + Hexadecenoate (n-C16:1) + Phosphate  (cytosol)
   Genes: ACEPSU_RS07730

25. Acyl-(acyl carrier protein):phosphate acyltransferase (C18:0) (ACPPAT180)
   H+ + Octadecanoyl-ACP (n-C18:0ACP) + Phosphate -> Acyl carrier protein + Octadecanoyl-phosphate (n-C18:0)  (cytosol)
   Genes: WP_020088993.1

26. Acyl-phosphate:glycerol-3-phosphate acyltransferase (C18:0) (APG3PAT180)
   Glycerol 3-phosphate + Octadecanoyl-phosphate (n-C18:0) -> 1-octadecanoyl-sn-glycerol 3-phosphate + H+ + Phosphate  (cytosol)
   Genes: plsY

27. 1-octadecanoyl-sn-glycerol 3-phosphate O-acyltransferase (n-C18:0) (AGPAT180), EC 2.3.1.51
   1-octadecanoyl-sn-glycerol 3-phosphate + Octadecanoyl-ACP (n-C18:0ACP) -> Acyl carrier protein + 1,2-dioctadecanoyl-sn-glycerol 3-phosphate  (cytosol)

28. CDP-diacylglycerol synthetase (n-C18:0) (DASYN180), EC 2.7.7.41
   CTP + H+ + 1,2-dioctadecanoyl-sn-glycerol 3-phosphate -> CDP-1,2-dioctadecanoylglycerol + Diphosphate  (cytosol)
   Genes: WP_020088346.1

29. Phosphatidylglycerol synthase (n-C18:0) (PGSA180), EC 2.7.8.5
   CDP-1,2-dioctadecanoylglycerol + Glycerol 3-phosphate -> CMP + H+ + Phosphatidylglycerophosphate (dioctadecanoyl, n-C18:0)  (cytosol)

30. Phosphatidylserine syntase (n-C18:0) (PSSA180), EC 2.7.8.8
   CDP-1,2-dioctadecanoylglycerol + L-Serine -> CMP + H+ + Phosphatidylserine (dioctadecanoyl, n-C18:0)  (cytosol)

31. Phosphatidylserine decarboxylase (n-C18:0) (PSD180), EC 4.1.1.65
   H+ + Phosphatidylserine (dioctadecanoyl, n-C18:0) -> CO2 + Phosphatidylethanolamine (dioctadecanoyl, n-C18:0)  (cytosol)

32. Acylphosphatase (C18:0) (APH180)
   H2O + Octadecanoyl-phosphate (n-C18:0) -> 2 H+ + Octadecanoate (n-C18:0) + Phosphate  (cytosol)
   Genes: ACEPSU_RS07730

33. Acyl-(acyl carrier protein):phosphate acyltransferase (C18:1) (ACPPAT181)
   H+ + Cis-octadec-11-enoyl-[acyl-carrier protein] (n-C18:1) + Phosphate -> Acyl carrier protein + Octadecanoyl-phosphate (n-C18:1)  (cytosol)
   Genes: WP_020088993.1

34. Acylphosphatase (C18:1) (APH181)
   H2O + Octadecanoyl-phosphate (n-C18:1) -> 2 H+ + Octadecenoate (n-C18:1) + Phosphate  (cytosol)
   Genes: ACEPSU_RS07730

35. 2-acyl-glycerophospho-ethanolamine acyltransferase (n-C18:1) (2AGPEAT181)
   2-Acyl-sn-glycero-3-phosphoethanolamine (n-C18:1) + ATP + Octadecenoate (n-C18:1) -> AMP + Phosphatidylethanolamine (dioctadec-11-enoyl, n-C18:1) + Diphosphate  (cytosol)

36. Aldose reductase (acetol) (ALR4x)
   Acetol + H+ + NADH -> (R)-Propane-1,2-diol + NAD+  (cytosol)
   Genes: WP_020090292.1

37. Diacylglycerol kinase (n-C12:0) (DAGK120)
   1,2-Diacyl-sn-glycerol (didodecanoyl, n-C12:0) + ATP -> ADP + H+ + 1,2-didodecanoyl-sn-glycerol 3-phosphate  (cytosol)
   Genes: WP_020089547.1

38. Diacylglycerol kinase (n-C14:0) (DAGK140)
   1,2-Diacyl-sn-glycerol (ditetradecanoyl, n-C14:0) + ATP -> ADP + H+ + 1,2-ditetradecanoyl-sn-glycerol 3-phosphate  (cytosol)
   Genes: WP_020089547.1

39. Diacylglycerol kinase (n-C14:1) (DAGK141)
   1,2-Diacyl-sn-glycerol (ditetradec-7-enoyl, n-C14:1) + ATP -> ADP + H+ + 1,2-ditetradec-7-enoyl-sn-glycerol 3-phosphate  (cytosol)
   Genes: WP_020089547.1

40. Diacylglycerol kinase (n-C16:0) (DAGK160), EC 2.7.1.107
   1,2-Diacyl-sn-glycerol (dihexadecanoyl, n-C16:0) + ATP -> ADP + H+ + 1,2-dihexadecanoyl-sn-glycerol 3-phosphate  (cytosol)
   Genes: WP_020089547.1

41. Diacylglycerol kinase (n-C18:0) (DAGK180)
   1,2-Diacyl-sn-glycerol (dioctadecanoyl, n-C18:0) + ATP -> ADP + H+ + 1,2-dioctadecanoyl-sn-glycerol 3-phosphate  (cytosol)
   Genes: WP_020089547.1

42. Diacylglycerol kinase (n-C18:1) (DAGK181)
   1,2-Diacyl-sn-glycerol (dioctadec-11-enoyl, n-C18:1) + ATP -> ADP + H+ + 1,2-dioctadec-11-enoyl-sn-glycerol 3-phosphate  (cytosol)
   Genes: WP_020089547.1

43. Lysophospholipase L2 (2-acylglycerophosphotidate, n-C16:0) (LPLIPAL2A160), EC 3.1.1.5
   2-hexadecanoyl-sn-glycerol 3-phosphate + H2O -> Glycerol 3-phosphate + 2 H+ + Hexadecanoate (n-C16:0)  (cytosol)

44. Glycerol-3-phosphate acyltransferase (C14:0) (G3PAT140), EC 2.3.1.15
   Glycerol 3-phosphate + Myristoyl-ACP (n-C14:0ACP) -> 1-tetradecanoyl-sn-glycerol 3-phosphate + Acyl carrier protein  (cytosol)
   Genes: WP_020088993.1

45. Glycerol-3-phosphate acyltransferase (C16:0) (G3PAT160), EC 2.3.1.15
   Glycerol 3-phosphate + Palmitoyl-ACP (n-C16:0ACP) -> 1-hexadecanoyl-sn-glycerol 3-phosphate + Acyl carrier protein  (cytosol)
   Genes: plsY or WP_020088993.1

46. Glycerol-3-phosphate acyltransferase (C18:0) (G3PAT180), EC 2.3.1.15
   Glycerol 3-phosphate + Octadecanoyl-ACP (n-C18:0ACP) -> 1-octadecanoyl-sn-glycerol 3-phosphate + Acyl carrier protein  (cytosol)
   Genes: plsY or WP_020088993.1

47. Glycerol-3-phosphate dehydrogenase (NAD) (G3PD1), EC 1.1.1.94
   Glycerol 3-phosphate + NAD+ <-> Dihydroxyacetone phosphate + H+ + NADH  (cytosol)
   Genes: WP_020088207.1

48. Lysophospholipase L2 (2-acylglycerophosphoethanolamine, n-C14:0) (LPLIPAL2E140)
   2-Acyl-sn-glycero-3-phosphoethanolamine (n-C14:0) + H2O -> Sn-Glycero-3-phosphoethanolamine + H+ + Tetradecanoate (n-C14:0)  (cytosol)

49. Glycerophosphodiester phosphodiesterase (Glycerophosphoethanolamine) (GPDDA2), EC 3.1.4.46
   Sn-Glycero-3-phosphoethanolamine + H2O -> Ethanolamine + Glycerol 3-phosphate + H+  (cytosol)
   Genes: WP_020088440.1 or WP_020089569.1 or WP_051089614.1

50. Lysophospholipase L2 (2-acylglycerophosphoethanolamine, n-C16:0) (LPLIPAL2E160), EC 3.1.1.5
   2-Acyl-sn-glycero-3-phosphoethanolamine (n-C16:0) + H2O -> Sn-Glycero-3-phosphoethanolamine + H+ + Hexadecanoate (n-C16:0)  (cytosol)
   Genes: WP_020089994.1

51. Lysophospholipase L2 (2-acylglycerophosphoethanolamine, n-C18:0) (LPLIPAL2E180), EC 3.1.1.5
   2-Acyl-sn-glycero-3-phosphoethanolamine (n-C18:0) + H2O -> Sn-Glycero-3-phosphoethanolamine + H+ + Octadecanoate (n-C18:0)  (cytosol)
   Genes: WP_020089994.1

52. Lysophospholipase L2 (2-acylglycerophosphoglycerol, n-C14:0) (LPLIPAL2G140)
   2-Acyl-sn-glycero-3-phosphoglycerol (n-C14:0) + H2O -> Glycerophosphoglycerol + H+ + Tetradecanoate (n-C14:0)  (cytosol)

53. Glycerophosphodiester phosphodiesterase (Glycerophosphoglycerol) (GPDDA4), EC 3.1.4.46
   Glycerophosphoglycerol + H2O -> Glycerol + Glycerol 3-phosphate + H+  (cytosol)
   Genes: WP_020088440.1 or WP_020089569.1 or WP_051089614.1

54. Lysophospholipase L2 (2-acylglycerophosphoglycerol, n-C18:0) (LPLIPAL2G180)
   2-Acyl-sn-glycero-3-phosphoglycerol (n-C18:0) + H2O -> Glycerophosphoglycerol + H+ + Octadecanoate (n-C18:0)  (cytosol)

55. Phosphatidate phosphatase (periplasmic, n-C12:0) (PAPA120pp)
   H2O + 1,2-didodecanoyl-sn-glycerol 3-phosphate -> 1,2-Diacyl-sn-glycerol (didodecanoyl, n-C12:0) + Phosphate  (periplasm)

56. Phosphatidate phosphatase (periplasmic, n-C14:0) (PAPA140pp)
   H2O + 1,2-ditetradecanoyl-sn-glycerol 3-phosphate -> 1,2-Diacyl-sn-glycerol (ditetradecanoyl, n-C14:0) + Phosphate  (periplasm)

57. Phosphatidate phosphatase (periplasmic, n-C14:1) (PAPA141pp)
   H2O + 1,2-ditetradec-7-enoyl-sn-glycerol 3-phosphate -> 1,2-Diacyl-sn-glycerol (ditetradec-7-enoyl, n-C14:1) + Phosphate  (periplasm)

58. Phosphatidate phosphatase (periplasmic, n-C18:0) (PAPA180pp)
   H2O + 1,2-dioctadecanoyl-sn-glycerol 3-phosphate -> 1,2-Diacyl-sn-glycerol (dioctadecanoyl, n-C18:0) + Phosphate  (periplasm)

59. Phosphatidate phosphatase (periplasmic, n-C18:1) (PAPA181pp)
   H2O + 1,2-dioctadec-11-enoyl-sn-glycerol 3-phosphate -> 1,2-Diacyl-sn-glycerol (dioctadec-11-enoyl, n-C18:1) + Phosphate  (periplasm)

60. Phosphatidylglycerol phosphate phosphatase (periplasm, n-C14:0) (PGPP140pp)
   H2O + Phosphatidylglycerophosphate (ditetradecanoyl, n-C14:0) -> Phosphatidylglycerol (ditetradecanoyl, n-C14:0) + Phosphate  (periplasm)

61. Phospholipase A1 (phosphatidylglycerol, n-C14:0) (periplasm) (PLIPA1G140pp)
   H2O + Phosphatidylglycerol (ditetradecanoyl, n-C14:0) -> 2-Acyl-sn-glycero-3-phosphoglycerol (n-C14:0) + H+ + Tetradecanoate (n-C14:0)  (periplasm)

62. Phosphatidylglycerol phosphate phosphatase (periplasm, n-C18:0) (PGPP180pp), EC 3.1.3.27
   H2O + Phosphatidylglycerophosphate (dioctadecanoyl, n-C18:0) -> Phosphatidylglycerol (dioctadecanoyl, n-C18:0) + Phosphate  (periplasm)

63. Phospholipase A1 (phosphatidylglycerol, n-C18:0) (periplasm) (PLIPA1G180pp)
   H2O + Phosphatidylglycerol (dioctadecanoyl, n-C18:0) -> 2-Acyl-sn-glycero-3-phosphoglycerol (n-C18:0) + H+ + Octadecanoate (n-C18:0)  (periplasm)

64. Phospholipase A1 (phosphatidate, n-C16:0) (periplasm) (PLIPA1A160pp), EC 3.1.1.32
   H2O + 1,2-dihexadecanoyl-sn-glycerol 3-phosphate -> 2-hexadecanoyl-sn-glycerol 3-phosphate + Hexadecanoate (n-C16:0)  (periplasm)

65. Phospholipase A1 (phosphatidylethanolamine, n-C12:0) (periplasm) (PLIPA1E120pp)
   H2O + Phosphatidylethanolamine (didodecanoyl, n-C12:0) -> 2-Acyl-sn-glycero-3-phosphoethanolamine (n-C12:0) + Dodecanoate (n-C12:0) + H+  (periplasm)

66. Phospholipase A1 (phosphatidylethanolamine, n-C14:0) (periplasm) (PLIPA1E140pp)
   H2O + Phosphatidylethanolamine (ditetradecanoyl, n-C14:0) -> 2-Acyl-sn-glycero-3-phosphoethanolamine (n-C14:0) + H+ + Tetradecanoate (n-C14:0)  (periplasm)

67. Phospholipase A1 (phosphatidylethanolamine, n-C14:1) (periplasm) (PLIPA1E141pp)
   H2O + Phosphatidylethanolamine (ditetradec-7-enoyl, n-C14:1) -> 2-Acyl-sn-glycero-3-phosphoethanolamine (n-C14:1) + H+ + Tetradecenoate (n-C14:1)  (periplasm)

68. Phospholipase A1 (phosphatidylethanolamine, n-C16:0) (periplasm) (PLIPA1E160pp), EC 3.1.1.32
   H2O + Phosphatidylethanolamine (dihexadecanoyl, n-C16:0) -> 2-Acyl-sn-glycero-3-phosphoethanolamine (n-C16:0) + H+ + Hexadecanoate (n-C16:0)  (periplasm)

69. Phospholipase A1 (phosphatidylethanolamine, n-C18:0) (periplasm) (PLIPA1E180pp), EC 3.1.1.32
   H2O + Phosphatidylethanolamine (dioctadecanoyl, n-C18:0) -> 2-Acyl-sn-glycero-3-phosphoethanolamine (n-C18:0) + H+ + Octadecanoate (n-C18:0)  (periplasm)

70. Phospholipase A1 (phosphatidylethanolamine, n-C18:1) (periplasm) (PLIPA1E181pp)
   H2O + Phosphatidylethanolamine (dioctadec-11-enoyl, n-C18:1) -> 2-Acyl-sn-glycero-3-phosphoethanolamine (n-C18:1) + H+ + Octadecenoate (n-C18:1)  (periplasm)